# Thiamine metabolism - Prochlorococcus marinus AS9601
KEGG pathway pmb00730
Organism: Prochlorococcus marinus AS9601 (Prokaryotes > Bacteria > Cyanobacteriota > Prochlorococcus)
Projected from a reference pathway through KEGG orthologs, so not all of it need apply to this organism.
Class: Metabolism > Metabolism of cofactors and vitamins

[Thiamine biosynthesis, prokaryotes, AIR (+ DXP/glycine) => TMP/TPP (module M00895, partly present)]
(1) Sulfur-carrier protein => Adenylyl-[sulfur-carrier protein]. Reaction R07459. No gene is listed for this step.
(2) Adenylyl-[sulfur-carrier protein] => Thiocarboxy-[sulfur-carrier protein]. Reaction R07461. No gene is listed for this step.
(3) New starting compound: Glycine => Iminoglycine. Glycine + Oxygen <=> Iminoglycine + Hydrogen peroxide (R07463, EC 1.4.3.19). Catalysed by glycine oxidase: dadA (A9601_00481).
(4) 1-Deoxy-D-xylulose 5-phosphate + Iminoglycine + Thiocarboxy-[sulfur-carrier protein] => 2-[(2R,5Z)-2-Carboxy-4-methylthiazol-5(2H)-ylidene]ethyl phosphate. 1-Deoxy-D-xylulose 5-phosphate + Iminoglycine + Thiocarboxy-[sulfur-carrier protein] <=> 2-[(2R,5Z)-2-Carboxy-4-methylthiazol-5(2H)-ylidene]ethyl phosphate + Sulfur-carrier protein + 2 H2O (R10247, EC 2.8.1.10). Catalysed by thiazole synthase: thiG (A9601_18731).
(5) 2-[(2R,5Z)-2-Carboxy-4-methylthiazol-5(2H)-ylidene]ethyl phosphate => 2-(2-Carboxy-4-methylthiazol-5-yl)ethyl phosphate. Reaction R09977. No gene is listed for this step.
(6) New starting compound: Aminoimidazole ribotide => 4-Amino-2-methyl-5-(phosphooxymethyl)pyrimidine. Aminoimidazole ribotide + S-Adenosyl-L-methionine <=> 4-Amino-2-methyl-5-(phosphooxymethyl)pyrimidine + 5'-Deoxyadenosine + L-Methionine + Formate + CO (R03472, EC 4.1.99.17). Catalysed by phosphomethylpyrimidine synthase: thiC (A9601_18211).
(7) 4-Amino-2-methyl-5-(phosphooxymethyl)pyrimidine => 4-Amino-5-hydroxymethyl-2-methylpyrimidine diphosphate. ATP + 4-Amino-2-methyl-5-(phosphooxymethyl)pyrimidine <=> ADP + 4-Amino-5-hydroxymethyl-2-methylpyrimidine diphosphate (R04509, EC 2.7.4.7). Catalysed by hydroxymethylpyrimidine/phosphomethylpyrimidine kinase: thiD (A9601_03951).
(8) 4-Amino-5-hydroxymethyl-2-methylpyrimidine diphosphate + 2-(2-Carboxy-4-methylthiazol-5-yl)ethyl phosphate => Thiamin monophosphate. 4-Amino-5-hydroxymethyl-2-methylpyrimidine diphosphate + 2-(2-Carboxy-4-methylthiazol-5-yl)ethyl phosphate <=> Thiamin monophosphate + Diphosphate + CO2 (R10712, EC 2.5.1.3). Catalysed by thiamine-phosphate pyrophosphorylase: thiE (A9601_14731).
(9) Thiamin monophosphate => Thiamin diphosphate. ATP + Thiamin monophosphate <=> ADP + Thiamin diphosphate (R00617, EC 2.7.4.16). Catalysed by thiamine-monophosphate kinase: thiL (A9601_00231).

[Thiamine salvage pathway, HMP/HET => TMP (module M00899, partly present)]
(1) 5-(2-Hydroxyethyl)-4-methylthiazole => 4-Methyl-5-(2-phosphooxyethyl)thiazole. Reaction R04448. No gene is listed for this step.
(2) New starting compound: 4-Amino-5-hydroxymethyl-2-methylpyrimidine => 4-Amino-2-methyl-5-(phosphooxymethyl)pyrimidine. ATP + 4-Amino-5-hydroxymethyl-2-methylpyrimidine <=> ADP + 4-Amino-2-methyl-5-(phosphooxymethyl)pyrimidine (R03471, EC 2.7.1.49). Catalysed by hydroxymethylpyrimidine/phosphomethylpyrimidine kinase: thiD.
(3) 4-Amino-2-methyl-5-(phosphooxymethyl)pyrimidine => 4-Amino-5-hydroxymethyl-2-methylpyrimidine diphosphate. Reaction R04509 (thiD), as in step 7 of module M00895.
(4) 4-Amino-5-hydroxymethyl-2-methylpyrimidine diphosphate + 4-Methyl-5-(2-phosphooxyethyl)thiazole => Thiamin monophosphate. 4-Amino-5-hydroxymethyl-2-methylpyrimidine diphosphate + 4-Methyl-5-(2-phosphooxyethyl)thiazole <=> Diphosphate + Thiamin monophosphate (R03223, EC 2.5.1.3). Catalysed by thiamine-phosphate pyrophosphorylase: thiE.

[Further reactions]
* Thiamin monophosphate => Thiamine. Thiamin monophosphate + H2O <=> Thiamine + Orthophosphate (R02135, EC 3.1.3.100). Catalysed by ribosome biogenesis GTPase / thiamine phosphate phosphatase: A9601_00181.
* Thiamin diphosphate => Thiamin monophosphate. Thiamin diphosphate + H2O <=> Thiamin monophosphate + Orthophosphate (R00615, EC 3.6.1.-). Catalysed by ribosome biogenesis GTPase / thiamine phosphate phosphatase: A9601_00181.
* Thiamin diphosphate => Thiamin triphosphate. Thiamin diphosphate + ADP <=> Thiamin triphosphate + AMP (R11319, EC 2.7.4.3). Catalysed by adenylate kinase: adk (A9601_17461).
* Thiamine => 4-Amino-5-hydroxymethyl-2-methylpyrimidine + 5-(2-Hydroxyethyl)-4-methylthiazole. Thiamine + H2O <=> 4-Amino-5-hydroxymethyl-2-methylpyrimidine + 5-(2-Hydroxyethyl)-4-methylthiazole + H+ (R02133, EC 3.5.99.2). Catalysed by thiaminase (transcriptional activator TenA): A9601_03941.
* 4-Amino-5-aminomethyl-2-methylpyrimidine => 4-Amino-5-hydroxymethyl-2-methylpyrimidine. 4-Amino-5-aminomethyl-2-methylpyrimidine + H2O <=> 4-Amino-5-hydroxymethyl-2-methylpyrimidine + Ammonia (R09993, EC 3.5.99.2). Catalysed by thiaminase (transcriptional activator TenA): A9601_03941.
* D-Glyceraldehyde 3-phosphate + Pyruvate => 1-Deoxy-D-xylulose 5-phosphate. Pyruvate + D-Glyceraldehyde 3-phosphate <=> 1-Deoxy-D-xylulose 5-phosphate + CO2 (R05636, EC 2.2.1.7). Catalysed by 1-deoxy-D-xylulose-5-phosphate synthase: dxs (A9601_09541).
* [Enzyme]-cysteine + L-Cysteine => [Enzyme]-S-sulfanylcysteine. [Enzyme]-cysteine + L-Cysteine <=> [Enzyme]-S-sulfanylcysteine + L-Alanine (R07460, EC 2.8.1.7). Catalysed by cysteine desulfurase: A9601_01881, A9601_09741.
